TCA Cycle in Staphylococcus aureus subsp. aureus COL
Subsystem of Staphylococcus aureus subsp. aureus COL SEED model (ModelSEED/ProjectNotebooks), a genome-scale metabolic model of Staphylococcus aureus subsp. aureus COL. It holds 14 reactions and 15 genes.

- L-Malate <=> H2O + Fumarate in the cytosol. (S)-Malate hydro-lyase (EC 4.2.1.2), encoded by peg.565.
- ATP + CoA + Succinate <=> ADP + Phosphate + Succinyl-CoA in the cytosol. Succinate:CoA ligase (ADP-forming) (EC 6.2.1.5), encoded by peg.1685 and peg.1686.
- CO2 + H+ + Succinyl-CoA + Reducedferredoxin <=> CoA + 2-Oxoglutarate + Oxidizedferredoxin in the cytosol. 2-oxoglutarate synthase (rev) (EC 1.2.7.3), encoded by peg.1278 and peg.1279.
- 2-Oxoglutarate + TPP + H+ => CO2 + 3-Carboxy-1-hydroxypropyl-ThPP in the cytosol. 2-Oxoglutarate:Thiamin diphosphate 2-oxidoreductase(decarboxylating (EC 1.2.4.2), encoded by peg.1630.
- Lipoamide + 3-Carboxy-1-hydroxypropyl-ThPP <=> TPP + S-Succinyldihydrolipoamide in the cytosol. 3-Carboxy-1-hydroxypropyl-ThPP:lipoamde (EC 1.2.4.2), encoded by peg.1630.
- Succinyl-CoA + Dihydrolipoamide <=> CoA + S-Succinyldihydrolipoamide in the cytosol. succinyl-CoA:enzyme N6-(dihydrolipoyl)lysine S-succinyltransferase (EC 2.3.1.61), encoded by peg.1629.
- NAD + Dihydrolipoamide <=> NADH + H+ + Lipoamide in the cytosol. Dihydrolipoamide:NAD+ oxidoreductase (EC 1.8.1.4), encoded by (peg.133) or (peg.1375) or (peg.1796).
- FAD + L-Malate <=> Oxaloacetate + FADH2 in the cytosol. (S)-Malate:(acceptor) oxidoreductase (EC 1.1.99.16), encoded by (peg.1933) or (peg.2422).
- H2O + Acetyl-CoA + Oxaloacetate => CoA + H+ + Citrate in the cytosol. Citrate oxaloacetate-lyase ((pro-3S)-CH2COO- -> acetyl-CoA) (EC 2.3.3.1), encoded by peg.412.
- Citrate <=> Isocitrate in the cytosol. citrate hydro-lyase (EC 4.2.1.3), encoded by peg.1473.
- NADP + Isocitrate <=> NADPH + H+ + Oxalosuccinate in the cytosol. Isocitrate:NADP+ oxidoreductase (decarboxylating) (EC 1.1.1.42), encoded by peg.411.
- H+ + Oxalosuccinate => CO2 + 2-Oxoglutarate in the cytosol. Oxalosuccinate:NADP+ oxidoreductase (decarboxylating) (EC 1.1.1.42), encoded by peg.411.
- Isocitrate <=> H2O + cis-Aconitate in the cytosol. isocitrate hydro-lyase (EC 4.2.1.3), encoded by peg.1473.
- Citrate <=> H2O + cis-Aconitate in the cytosol. citrate hydro-lyase (EC 4.2.1.3), encoded by peg.1473.

Genes: peg.411, peg.1473, peg.565, peg.412, peg.1685, peg.1686, peg.1278, peg.1279, peg.133, peg.1375, peg.1796, peg.1933, peg.2422, peg.1629, peg.1630